Path2Models BMID000000141405: Pentose phosphate pathway
Organism: Acinetobacter baumannii (strain AYE)
24 reactions and 38 genes.
The model assigns no subsystems; reactions are grouped by the KEGG pathway of their KEGG reaction, so a group may be only a fragment of its pathway. Arrows are two-way because the pipeline did not curate directions.

- D-fructofuranose 1,6-bisphosphate(4-) ⇌ D-glyceraldehyde 3-phosphate + glycerone phosphate in the intracellular. D-fructose-1,6-bisphosphate D-glyceraldehyde-3-phosphate-lyase (glycerone-phosphate-forming) (EC 4.1.2.13), encoded by ABAYE2088 or MetaCyc_GJXF_2024_MONOMER.
- H2O + NADP(+) + D-glyceraldehyde 3-phosphate ⇌ 2 H(+) + 3-phospho-D-glycerate + NADPH in the intracellular. D-glyceraldehyde 3-phosphate:NADP+ oxidoreductase (EC 1.2.1.9), encoded by ABAYE3277 or MetaCyc_GJXF_3162_MONOMER.
- pyruvate + D-glyceraldehyde 3-phosphate ⇌ 2-dehydro-3-deoxy-6-phosphonato-D-gluconate(3-) in the intracellular. 2-dehydro-3-deoxy-D-gluconate-6-phosphate D-glyceraldehyde-3-phosphate-lyase (EC 4.1.2.-, 4.1.2.14), encoded by ABAYE3280 or MetaCyc_GJXF_3165_MONOMER.
- H2O + 2-dehydro-3-deoxy-6-phosphonato-D-gluconate(3-) ⇌ 6-phosphonatooxy-D-gluconate in the intracellular. 6-Phospho-D-gluconate hydro-lyase(2-dehydro-3-deoxy-6-phospho-D-gluconate-forming) (EC 4.2.1.12), encoded by ABAYE3281 or MetaCyc_GJXF_1729_MONOMER or MetaCyc_GJXF_3166_MONOMER.
- H(+) + 6-phosphonatooxy-D-gluconate + ADP ⇌ ATP + D-gluconate in the intracellular. ATP:D-Gluconate 6-phosphotransferase (EC 2.7.1.12), encoded by ABAYE3278 or MetaCyc_GJXF_3163_MONOMER.
- H(+) + 2-dehydro-D-gluconate + NADPH ⇌ D-gluconate + NADP(+) in the intracellular. D-gluconate:NADP+ 2-oxidoreductase (EC 1.1.1.215), encoded by ABAYE1283 or MetaCyc_GJXF_1258_MONOMER.
- H(+) + D-gluconate + FAD ⇌ H(+) + FADH2 + 2-dehydro-D-gluconate in the intracellular. D-Gluconate:(acceptor) 2-oxidoreductase (EC 1.1.99.3), encoded by ABAYE1283.
- H2O + D-glucono-1,5-lactone ⇌ H(+) + D-gluconate in the intracellular. D-Glucono-1,5-lactone lactonohydrolase (EC 3.1.1.17), no gene assigned.
- H(+) + 6-O-phosphono-D-glucono-1,5-lactone + NADPH ⇌ NADP(+) + beta-D-glucose 6-phosphate(2-) in the intracellular. D-glucose-6-phosphate:NADP+ 1-oxidoreductase (EC 1.1.1.49), no gene assigned.
- alpha-D-glucose 6-phosphate(2-) ⇌ beta-D-glucose 6-phosphate(2-) in the intracellular. alpha-D-Glucose 6-phosphate ketol-isomerase (EC 5.1.3.15, 5.3.1.9), encoded by ABAYE3801.
- H2O + 6-O-phosphono-D-glucono-1,5-lactone ⇌ H(+) + 6-phosphonatooxy-D-gluconate in the intracellular. 6-Phospho-D-glucono-1,5-lactone lactonohydrolase (EC 3.1.1.31), encoded by MetaCyc_GJXF_1483_MONOMER.
- sedoheptulose 7-phosphate(2-) + D-glyceraldehyde 3-phosphate ⇌ D-xylulose 5-phosphate(2-) + D-ribose 5-phosphate in the intracellular. Sedoheptulose-7-phosphate:D-glyceraldehyde-3-phosphate glycolaldehyde transferase (EC 2.2.1.1), encoded by ABAYE2116 or ABAYE2823 or ABAYE2824 or MetaCyc_GJXF_2050_MONOMER or MetaCyc_GJXF_2719_MONOMER or MetaCyc_GJXF_2720_MONOMER.
- H(+) + AMP + 5-phosphoribosyl diphosphate ⇌ ATP + D-ribose 5-phosphate in the intracellular. ATP:D-ribose-5-phosphate diphosphotransferase (EC 2.7.6.1), encoded by ABAYE1789 or ABAYE2981 or MetaCyc_GJXF_1736_MONOMER or MetaCyc_GJXF_2876_MONOMER.
- D-ribulose 5-phosphate(2-) ⇌ D-ribose 5-phosphate in the intracellular. D-ribose-5-phosphate aldose-ketose-isomerase (EC 5.3.1.20, 5.3.1.6), encoded by ABAYE1650 or MetaCyc_GJXF_1603_MONOMER.
- alpha-D-ribose 1-phosphate(2-) ⇌ D-ribose 5-phosphate in the intracellular. D-Ribose 1,5-phosphomutase (EC 5.4.2.2, 5.4.2.7), encoded by ABAYE2928.
- D-xylulose 5-phosphate(2-) ⇌ D-ribulose 5-phosphate(2-) in the intracellular. D-Ribulose-5-phosphate 3-epimerase (EC 5.1.3.1), encoded by ABAYE3114 or MetaCyc_GJXF_3004_MONOMER.
- D-xylulose 5-phosphate(2-) + D-erythrose 4-phosphate(2-) ⇌ D-glyceraldehyde 3-phosphate + beta-D-fructofuranose 6-phosphate(2-) in the intracellular. D-Fructose 6-phosphate:D-glyceraldehyde-3-phosphate glycolaldehyde transferase (EC 2.2.1.1), encoded by ABAYE2116 or ABAYE2823 or ABAYE2824 or MetaCyc_GJXF_2050_MONOMER or MetaCyc_GJXF_2719_MONOMER or MetaCyc_GJXF_2720_MONOMER.
- D-erythrose 4-phosphate(2-) + beta-D-fructofuranose 6-phosphate(2-) ⇌ sedoheptulose 7-phosphate(2-) + D-glyceraldehyde 3-phosphate in the intracellular. sedoheptulose-7-phosphate:D-glyceraldehyde-3-phosphate glyceronetransferase (EC 2.2.1.2), encoded by ABAYE1510 or MetaCyc_GJXF_1470_MONOMER.
- H2O + D-fructofuranose 1,6-bisphosphate(4-) ⇌ beta-D-fructofuranose 6-phosphate(2-) + phosphate in the intracellular. D-Fructose-1,6-bisphosphate 1-phosphohydrolase (EC 3.1.3.11), encoded by ABAYE0899 or MetaCyc_GJXF_895_MONOMER.
- beta-D-fructofuranose 6-phosphate(2-) ⇌ alpha-D-glucose 6-phosphate(2-) in the intracellular. alpha-D-Glucose 6-phosphate ketol-isomerase (EC 5.3.1.9), encoded by ABAYE3801 or MetaCyc_GJXF_3665_MONOMER.
- H(+) + D-fructofuranose 1,6-bisphosphate(4-) + ADP ⇌ ATP + beta-D-fructofuranose 6-phosphate(2-) in the intracellular. ATP:D-fructose-6-phosphate 1-phosphotransferase (EC 2.7.1.11), encoded by ABAYE0899 or MetaCyc_GJXF_1569_MONOMER.
- H(+) + AMP + D-fructofuranose 1,6-bisphosphate(4-) ⇌ ADP + beta-D-fructofuranose 6-phosphate(2-) in the intracellular. ADP:D-fructose-6-phosphate 1-phosphotransferase (EC 2.7.1.146), encoded by ABAYE0899.
- D-glucono-1,5-lactone + Ubiquinol ⇌ D-glucopyranose + Ubiquinone in the intracellular. D-glucose:ubiquinone oxidoreductase (EC 1.1.5.2), encoded by ABAYE0633 or ABAYE1605.
- AH2 + D-glucono-1,5-lactone ⇌ D-glucopyranose + an oxidized electron acceptor in the intracellular. D-glucose:acceptor 1-oxidoreductase (EC 1.1.99.10, 1.1.99.35), encoded by ABAYE0633 or ABAYE1605.

Genes: ABAYE2088, MetaCyc_GJXF_2024_MONOMER, ABAYE0899, MetaCyc_GJXF_895_MONOMER, ABAYE3801, MetaCyc_GJXF_3665_MONOMER, ABAYE3277, MetaCyc_GJXF_3162_MONOMER, ABAYE3280, MetaCyc_GJXF_3165_MONOMER, ABAYE1789, ABAYE2981, MetaCyc_GJXF_1736_MONOMER, MetaCyc_GJXF_2876_MONOMER, ABAYE2116, ABAYE2823, ABAYE2824, MetaCyc_GJXF_2050_MONOMER, MetaCyc_GJXF_2719_MONOMER, MetaCyc_GJXF_2720_MONOMER, ABAYE1650, MetaCyc_GJXF_1603_MONOMER, ABAYE3114, MetaCyc_GJXF_3004_MONOMER, ABAYE3281, MetaCyc_GJXF_1729_MONOMER, MetaCyc_GJXF_3166_MONOMER, ABAYE3278, MetaCyc_GJXF_3163_MONOMER, ABAYE0633, ABAYE1605, ABAYE1510, MetaCyc_GJXF_1470_MONOMER, ABAYE2928, ABAYE1283, MetaCyc_GJXF_1258_MONOMER, MetaCyc_GJXF_1569_MONOMER, MetaCyc_GJXF_1483_MONOMER